Cardiolipin Biosynthesis CL(i-15:0/20:0/a-21:0/a-21:0) (PW248141)

Organism: Homo sapiens
Category: Metabolic

Description
Cardiolipin (CL) is an important component of the inner mitochondrial membrane where it constitutes about 20% of the total lipid composition. It is essential for the optimal function of numerous enzymes that are involved in mitochondrial energy metabolism (Wikipedia). Cardiolipin biosynthesis occurs mainly in the mitochondria, but there also exists an alternative synthesis route for CDP-diacylglycerol that takes place in the endoplasmic reticulum. This second route may supplement this pathway. All membrane-localized enzymes are coloured dark green in the image. First, dihydroxyacetone phosphate (or glycerone phosphate) from glycolysis is used by the cytosolic enzyme glycerol-3-phosphate dehydrogenase [NAD(+)] to synthesize sn-glycerol 3-phosphate. Second, the mitochondrial outer membrane enzyme glycerol-3-phosphate acyltransferase esterifies an acyl-group to the sn-1 position of sn-glycerol 3-phosphate to form 1-acyl-sn-glycerol 3-phosphate (lysophosphatidic acid or LPA). Third, the enzyme 1-acyl-sn-glycerol-3-phosphate acyltransferase converts LPA into phosphatidic acid (PA or 1,2-diacyl-sn-glycerol 3-phosphate) by esterifying an acyl-group to the sn-2 position of the glycerol backbone. PA is then transferred to the inner mitochondrial membrane to continue cardiolipin synthesis. Fourth, magnesium-dependent phosphatidate cytidylyltransferase catalyzes the conversion of PA into CDP-diacylglycerol. Fifth, CDP-diacylglycerol--glycerol-3-phosphate 3-phosphatidyltransferase synthesizes phosphatidylglycerophosphate (PGP). Sixth, phosphatidylglycerophosphatase and protein-tyrosine phosphatase dephosphorylates PGP to form phosphatidylglycerol (PG). Last, cardiolipin synthase catalyzes the synthesis of cardiolipin by transferring a phosphatidyl group from a second CDP-diacylglycerol to PG. It requires a divalent metal cation cofactor.

Reactions among these elements
1. Dihydroxyacetone phosphate + NADH => Glycerol 3-phosphate + NAD; enzyme: Glycerol-3-phosphate dehydrogenase [NAD(+)], cytoplasmic (GPD1)
2. Isopentadecanoyl-CoA + Glycerol 3-phosphate => Coenzyme A + LysoPA(i-15:0/0:0); enzyme: Glycerol-3-phosphate acyltransferase

Proteins
Glycerol-3-phosphate dehydrogenase [NAD(+)], cytoplasmic (GPD1, P21695); 1-Acyl-sn-glycerol-3-phosphate acyltransferase epsilon (AGPAT5, Q9NUQ2); Phosphatidate cytidylyltransferase 2 (CDS2, O95674); CDP-diacylglycerol--glycerol-3-phosphate 3-phosphatidyltransferase, mitochondrial (PGS1, Q32NB8); Phosphatidylglycerophosphatase and protein-tyrosine phosphatase 1 (PTPMT1, Q8WUK0); Cardiolipin synthase (CRLS1, Q9UJA2); Glycerol-3-phosphate acyltransferase

Genes in the diagram
GPAM

Metabolites
CDP-DG(a-21:0/a-21:0); Coenzyme A; Cytidine monophosphate; Cytidine triphosphate; Dihydroxyacetone phosphate; Eicosanoyl-CoA; Glycerol 3-phosphate; Hydrogen Ion; Isopentadecanoyl-CoA; LysoPA(i-15:0/0:0); NAD; NADH; PA(i-15:0/20:0); PG(16:0/16:0); Phosphate; Pyrophosphate; Water

References
PMID 16678169, PMID 21173190, PMID 22409430, PMID 18238778